Amino Acid Metabolism in an organism or community that the file does not name
Subsystem of SRR9220135.asm1 (Gibbons-Lab/2021_microbiome_course_data), a genome-scale metabolic model of an organism or community that the file does not name. It holds 44 reactions and 20 genes.
The model file names no subsystems; reactions are grouped by the subsystem or pathway that their identifiers have in BiGG, VMH, KEGG or MetaCyc, so a group may be only a fragment of its pathway.

1. 2 methylbutanal dehydrogenase acid forming
   2 methylbutyraldehyde + H2O + NAD+ <-> 2 methyl butanoic acid + 2 H+ + NADH  (cytosol)

2. Acetolactate synthase, EC 2.2.1.6
   (S)-2-Acetolactate + Thiamine diphosphate <-> Hydroxy ethyl Thiamin diphosphate + Pyruvate  (cytosol)
   Genes: k141_99_4

3. O3-Acetyl-L-serine acetate-lyase (adding hydrogen sulfide)
   O-Acetyl-L-serine + Reduced thioredoxin + Thiosulfate -> Acetate + L-Cysteine + Sulfite + Oxidized thioredoxin + H+  (cytosol)
   Genes: k141_284_12

4. Aspartate transaminase
   2-Oxoglutarate + L-Cysteine -> L-Glutamate + Mercaptopyruvate  (cytosol)
   Genes: k141_106_103

5. Aminopeptidase
   Ala L glu L + H2O <-> L-Alanine + L-Glutamate  (cytosol)
   Genes: k141_192_10

6. L-alanine dehydrogenase, EC 1.4.1.1
   L-Alanine + H2O + NAD+ -> H+ + NADH + Ammonium + Pyruvate  (cytosol)
   Genes: k141_153_9
   Rhea 18405, 18406; KEGG R00396; MetaNetX MNXR95687

7. Aminopeptidase
   Ala-Gln + H2O <-> L-Alanine + L-Glutamine  (cytosol)
   Genes: k141_192_10

8. Aminopeptidase
   Ala L asp L + H2O <-> L-Alanine + L-Aspartate  (cytosol)
   Genes: k141_192_10

9. Aminopeptidase
   H2O + H+ + Met L ala L C8H16N2O3S <-> L-Alanine + L-Methionine  (cytosol)
   Genes: k141_192_10

10. Aminopeptidase
   Ala-L-Thr-L + H2O <-> L-Alanine + L-Threonine  (cytosol)
   Genes: k141_192_10

11. Aminopeptidase
   L-alanylglycine + H2O <-> L-Alanine + Glycine  (cytosol)
   Genes: k141_192_10

12. Aminopeptidase
   Ala-Leu + H2O <-> L-Alanine + L-Leucine  (cytosol)
   Genes: k141_192_10

13. Aminopeptidase
   Ala-His + H2O <-> L-Alanine + L-Histidine  (cytosol)
   Genes: k141_192_10

14. Gly-Leu aminopeptidase
   Gly-Leu + H2O <-> Glycine + L-Leucine + H+  (cytosol)
   Genes: k141_192_10

15. Aminopeptidase
   Gly asn L + H2O <-> L-Asparagine + Glycine  (cytosol)
   Genes: k141_192_10

16. Aminopeptidase
   Gly asp L + H2O <-> L-Aspartate + Glycine  (cytosol)
   Genes: k141_192_10

17. Aminopeptidase
   Gly-Gln + H2O <-> L-Glutamine + Glycine  (cytosol)
   Genes: k141_192_10

18. Carbamoyl-phosphate synthase (glutamine-hydrolysing)
   2 ATP + L-Glutamine + H2O + Bicarbonate -> 2 ADP + Carbamoyl phosphate + L-Glutamate + 2 H+ + Phosphate  (cytosol)
   Genes: k141_308_78 and k141_308_79

19. Ornithine carbamoyltransferase
   Carbamoyl phosphate + Ornithine <-> L-Citrulline + H+ + Phosphate  (cytosol)
   Genes: k141_202_15

20. Aminopeptidase
   Gly glu L + H2O <-> L-Glutamate + Glycine  (cytosol)
   Genes: k141_192_10

21. Aminopeptidase
   Gly-Met + H2O <-> Glycine + L-Methionine  (cytosol)
   Genes: k141_192_10

22. Gly-Cys aminopeptidase
   Gly-Cys + H2O <-> L-Cysteine + Glycine + H+  (cytosol)
   Genes: k141_192_10

23. Gly-Phe aminopeptidase
   Gly-Phe + H2O <-> Glycine + L-Phenylalanine + H+  (cytosol)
   Genes: k141_192_10

24. Gly-Try aminopeptidase
   Gly-Tyr + H2O <-> Glycine + L-Tyrosine + H+  (cytosol)
   Genes: k141_192_10

25. Threonine phosphotransferase
   O-Phospho-L-serine + L-Threonine -> L-Serine + L-Threonine O-3-phosphate  (cytosol)
   Genes: k141_220_56
   MetaNetX MNXR104600

26. Aminopeptidase
   Gly pro L C7H12N2O3 + H2O -> Glycine + H+ + L-Proline  (cytosol)
   Genes: k141_192_10

27. Proline oxidase (L-proline, NADP), EC 1.5.1.2
   NADP+ + L-Proline -> 1-Pyrroline-5-carboxylate + 2 H+ + NADPH  (cytosol)
   Genes: k141_245_121
   Rhea 14109, 14110; KEGG R01251; MetaNetX MNXR102302

28. Aminopeptidase
   H2O + Proline-histidine-glutamine tripeptide -> L-Glutamate + L-Histidine + L-Proline  (cytosol)
   Genes: k141_192_10

29. Aminopeptidase
   H2O + Lysine-glutamine-glycine tripeptide -> L-Glutamate + Glycine + L-Lysine  (cytosol)
   Genes: k141_192_10

30. Aminopeptidase
   Glycine-glycine-glutamine tripeptide + H2O -> L-Glutamine + 2 Glycine  (cytosol)
   Genes: k141_192_10

31. Aminopeptidase
   H2O + Serine-glutamine-glycine tripeptide -> L-Glutamate + Glycine + L-Serine  (cytosol)
   Genes: k141_192_10

32. Aspartate-semialdehyde dehydrogenase
   4-Phospho-L-aspartate + NADPH + H+ <-> L-Aspartate 4-semialdehyde + NADP+ + Phosphate  (cytosol)
   Genes: k141_73_29

33. Cystathionine gamma-lyase
   O-Acetyl-L-serine + L-Homocysteine -> Acetate + L-Cystathionine + H+  (cytosol)
   Genes: k141_7_43

34. 3-dehydroquinate synthase
   2-Dehydro-3-deoxy-D-arabino-heptonate 7-phosphate -> 3-Dehydroquinate + Phosphate  (cytosol)
   Genes: k141_220_46

35. Homocitrate synthase
   Acetyl-CoA + 2-Oxoglutarate + H2O + 2 H+ -> CoA + 2 Hydroxybutane 1 2 4 tricarboxylate C7H7O7  (cytosol)
   Genes: k141_308_36
   MetaNetX MNXR100572

36. L-Histidinol NAD oxidoreductase
   L-Histidinol + NAD+ -> H+ + L-Histidinal + NADH  (cytosol)
   Genes: k141_203_71

37. L-Histidinal NAD oxidoreductase
   H2O + L-Histidinal + NAD+ -> 2 H+ + L-Histidine + NADH  (cytosol)
   Genes: k141_203_71

38. 5-methyltetrahydropteroyltriglutamate methyltransferase
   S-Adenosyl-L-homocysteine + H+ + 5 Methyltetrahydropteroyltri L glutamate C25H36N8O12 <-> S-Adenosyl-L-methionine + Tetrahydropteroyltri L glutamate C24H34N8O12  (cytosol)
   Genes: k141_99_61

39. Phosphoribosyl-ATP pyrophosphatase
   H2O + 1-(5-Phosphoribosyl)-ATP -> Diphosphate + 1-(5-Phosphoribosyl)-AMP + H+  (cytosol)
   Genes: k141_203_65

40. 3-phosphoshikimate 1-carboxyvinyltransferase
   Phosphoenolpyruvate + Shikimate 5-phosphate <-> 5-O-(1-Carboxyvinyl)-3-phosphoshikimate + Phosphate  (cytosol)
   Genes: k141_49_1

41. 2 oxobutanoyl coa phosphotransacetylation
   2-Methylbutanoyl-CoA + Phosphate -> 2 methylbutanoyl p + CoA  (cytosol)
   Genes: k141_73_5

42. 2 methylbutanoyl p acyl kinase
   2 methylbutanoyl p + ADP -> 2 methyl butanoic acid + ATP  (cytosol)
   Genes: k141_73_4

43. PUTA3, EC 1.2.1.88, 1.5.1.12
   L-Glutamate 5-semialdehyde + H2O + NAD+ -> L-Glutamate + 2 H+ + NADH  (cytosol)
   Genes: k141_245_121
   Rhea 30235, 30236; KEGG R00245; MetaNetX MNXR103352

44. Phosphoserine:homoserine phosphotransferase
   L-Homoserine + O-Phospho-L-serine -> O-Phospho-L-homoserine + L-Serine  (cytosol)
   Genes: k141_220_56
   MetaNetX MNXR104599

Genes: k141_73_4, k141_99_4, k141_284_12, k141_153_9, k141_192_10, k141_73_29, k141_106_103, k141_308_78, k141_308_79, k141_7_43, k141_220_46, k141_308_36, k141_203_71, k141_99_61, k141_202_15, k141_203_65, k141_245_121, k141_49_1, k141_73_5, k141_220_56